AGORA2 Acinetobacter baumannii NIPH 528: Ascorbate and aldarate metabolism
Organism: Acinetobacter baumannii NIPH 528
5 reactions and 4 genes.

reaction | equation | compartment | EC | gene rule | PMID
L-Arabinonate hydro-lyase | L-Arabinonate <=> 2-Dehydro-3-deoxy-L-pentonate + H2O | cytosol | 4.2.1.25 | F916_RS14015 | -
galactarate dehydratase | D-Galactarate => 5-Dehydro-4-deoxy-D-glucarate + H2O | cytosol | 4.2.1.42 | F916_RS09830 | -
5-Dehydro-4-deoxy-D-glucarate hydro-lyase (decarboxylating), irreversible | 5-Dehydro-4-deoxy-D-glucarate + H+ => 2,5-Dioxopentanoate + CO2 + H2O | cytosol | - | F916_RS09845 | -
glucarate dehydratase | D-glucarate(2-) => 5-Dehydro-4-deoxy-D-glucarate + H2O | cytosol | 4.2.1.40 | F916_RS09840 | -
D-glucarate hydro-lyase | D-glucarate(2-) => 2-Dehydro-3-deoxy-D-glucarate + H2O | cytosol | 4.2.1.40 | F916_RS09840 | -

Genes: F916_RS14015, F916_RS09845, F916_RS09830, F916_RS09840